AGORA 1.03 Bifidobacterium animalis lactis CNCM I-2494: Fructose and mannose metabolism
Organism: Bifidobacterium animalis lactis CNCM I-2494
6 reactions and 6 genes.

1. D-Fructose 1-Phosphate D-Glyceraldehyde-3-Phosphate-Lyase (FBA2), EC 4.1.2.13
   D-Fructose 1-phosphate <-> Dihydroxyacetone phosphate + D-Glyceraldehyde  (cytosol)
   Genes: 1042403.6.peg.128

2. Mannose-1-Phosphate Guanylyltransferase (GDP) (MAN1PT2), EC 2.7.7.22
   GDP + proton + D-Mannose 1-phosphate -> GDP-alpha-D-mannose(2-) + hydrogenphosphate  (cytosol)
   Genes: 1042403.6.peg.301

3. Mannose-6-Phosphate Isomerase (MAN6PI), EC 5.3.1.8
   D-Mannose 6-phosphate <-> D-Fructose 6-phosphate  (cytosol)
   Genes: 1042403.6.peg.462

4. D-Fructose-6-phosphate D-erythrose-4-phosphate-lyase (F6PE4PL)
   D-Fructose 6-phosphate + hydrogenphosphate -> Acetyl phosphate + D-Erythrose 4-phosphate + Water  (cytosol)
   Genes: 1042403.6.peg.979

5. xylose isomerase (XYLI2), EC 5.3.1.5
   D-glucose <-> D-Fructose  (cytosol)
   Genes: 1042403.6.peg.520

6. Hexokinase (D-Fructose:ATP) (HEX7), EC 2.7.1.1, 2.7.1.4
   ATP + D-Fructose -> ADP + D-Fructose 6-phosphate + proton  (cytosol)
   Genes: 1042403.6.peg.1189